Cardiolipin Biosynthesis CL(13:0/15:0/a-15:0/i-24:0) (SMP0226045)

Organism: Homo sapiens
Category: Metabolite Pathway / Metabolic

Description:
Cardiolipin (CL) is an important component of the inner mitochondrial membrane where it constitutes about 20% of the total lipid composition. It is essential for the optimal function of numerous enzymes that are involved in mitochondrial energy metabolism (Wikipedia). Cardiolipin biosynthesis occurs mainly in the mitochondria, but there also exists an alternative synthesis route for CDP-diacylglycerol that takes place in the endoplasmic reticulum. This second route may supplement this pathway. All membrane-localized enzymes are coloured dark green in the image. First, dihydroxyacetone phosphate (or glycerone phosphate) from glycolysis is used by the cytosolic enzyme glycerol-3-phosphate dehydrogenase [NAD(+)] to synthesize sn-glycerol 3-phosphate. Second, the mitochondrial outer membrane enzyme glycerol-3-phosphate acyltransferase esterifies an acyl-group to the sn-1 position of sn-glycerol 3-phosphate to form 1-acyl-sn-glycerol 3-phosphate (lysophosphatidic acid or LPA). Third, the enzyme 1-acyl-sn-glycerol-3-phosphate acyltransferase converts LPA into phosphatidic acid (PA or 1,2-diacyl-sn-glycerol 3-phosphate) by esterifying an acyl-group to the sn-2 position of the glycerol backbone. PA is then transferred to the inner mitochondrial membrane to continue cardiolipin synthesis. Fourth, magnesium-dependent phosphatidate cytidylyltransferase catalyzes the conversion of PA into CDP-diacylglycerol. Fifth, CDP-diacylglycerol--glycerol-3-phosphate 3-phosphatidyltransferase synthesizes phosphatidylglycerophosphate (PGP). Sixth, phosphatidylglycerophosphatase and protein-tyrosine phosphatase dephosphorylates PGP to form phosphatidylglycerol (PG). Last, cardiolipin synthase catalyzes the synthesis of cardiolipin by transferring a phosphatidyl group from a second CDP-diacylglycerol to PG. It requires a divalent metal cation cofactor.

Proteins:
Glycerol-3-phosphate dehydrogenase [NAD(+)], cytoplasmic (GPD1, P21695); 1-Acyl-sn-glycerol-3-phosphate acyltransferase epsilon (AGPAT5, Q9NUQ2); Phosphatidate cytidylyltransferase 2 (CDS2, O95674); CDP-diacylglycerol--glycerol-3-phosphate 3-phosphatidyltransferase, mitochondrial (PGS1, Q32NB8); Phosphatidylglycerophosphatase and protein-tyrosine phosphatase 1 (PTPMT1, Q8WUK0); Cardiolipin synthase (CRLS1, Q9UJA2); Glycerol-3-phosphate acyltransferase

Genes in the diagram:
GPAM

Metabolites:
CDP-DG(a-15:0/i-24:0); Coenzyme A; Cytidine monophosphate; Cytidine triphosphate; Dihydroxyacetone phosphate; Glycerol 3-phosphate; Hydrogen Ion; NAD; NADH; Pentadecanoyl-CoA; PG(16:0/16:0); Phosphate; Pyrophosphate; Tridecanoyl-CoA; Water

Reactions among these elements:
1. Dihydroxyacetone phosphate + NADH => Glycerol 3-phosphate + NAD; catalyst: Glycerol-3-phosphate dehydrogenase [NAD(+)], cytoplasmic (GPD1)

References:
PMID 16678169, PMID 21173190, PMID 22409430, PMID 16460752, PMID 24549054, PMID 7772607, PMID 14702039, PMID 17974005